One subsystem of SRR9221915.asm1 (Gibbons-Lab/2021_microbiome_course_data), a genome-scale metabolic model of an organism or community that the file does not name: 7 reactions and 2 genes.
The model file names no subsystems; reactions are grouped by the subsystem or pathway that their identifiers have in BiGG, VMH, KEGG or MetaCyc, so a group may be only a fragment of its pathway.

1. Fatty acid  CoA ligase  hexadecanoate, EC 6.2.1.3
   ATP + CoA + Hexadecanoate (n-C16:0) → AMP + Palmitoyl-CoA (n-C16:0CoA) + Diphosphate  (cytosol)
   Genes: k141_25_102 or k141_39_215

2. Fatty acid  CoA ligase  hexadecenoate
   ATP + CoA + Hexadecenoate (n-C16:1) → AMP + Hexadecenoyl-CoA (n-C16:1CoA) + Diphosphate  (cytosol)
   Genes: k141_25_102 or k141_39_215

3. Fatty acid  CoA ligase  octadecanoate, EC 6.2.1.3
   ATP + CoA + Octadecanoate (n-C18:0) → AMP + Diphosphate + Stearoyl-CoA (n-C18:0CoA)  (cytosol)
   Genes: k141_25_102 or k141_39_215

4. Fatty acid  CoA ligase  octadecenoate
   ATP + CoA + Octadecenoate (n-C18:1) → AMP + Octadecenoyl-CoA (n-C18:1CoA) + Diphosphate  (cytosol)
   Genes: k141_25_102 or k141_39_215

5. Fatty-acid--CoA ligase
   ATP + CoA + Vaccenic acid → AMP + Diphosphate + Vaccenyl coenzyme A  (cytosol)
   Genes: k141_39_215

6. Linoleic acid:CoA ligase (AMP-forming), EC 6.2.1.3
   ATP + CoA + Linoleic acid (all cis C18:2) n-6 → AMP + Linoleic coenzyme A + Diphosphate  (cytosol)
   Genes: k141_25_102 or k141_39_215

7. Fatty-acid--CoA ligase (octanoate), EC 6.2.1.3
   ATP + CoA + Octanoate (n-C8:0) → AMP + Octanoyl-CoA (n-C8:0CoA) + Diphosphate  (cytosol)
   Genes: k141_25_102 or k141_39_215

Genes: k141_25_102, k141_39_215

Subsystem: Fatty acid activation